A KEGG organism pathway
Organism: Synechococcus sp. CC9605 (Prokaryotes > Bacteria > Cyanobacteriota > Synechococcus)
Projected from a reference pathway through KEGG orthologs, so not all of it need apply to this organism.

Genes:
- Syncc9605_1142: Exonuclease [K02342; EC 2.7.7.7]
- Syncc9605_1158: DNA polymerase III, alpha subunit [K02337; EC 2.7.7.7]
- Syncc9605_0062: DNA-directed DNA polymerase [K02343; EC 2.7.7.7]
- Syncc9605_2379: DNA polymerase III, delta prime subunit [K02341; EC 2.7.7.7]
- Syncc9605_0072: DNA polymerase III, delta subunit [K02340; EC 2.7.7.7]
- Syncc9605_0001: DNA polymerase III, beta subunit [K02338; EC 2.7.7.7]
- Syncc9605_2543: replicative DNA helicase [K02314; EC 5.6.2.3]
- Syncc9605_1175: DNA primase [K02316; EC 2.7.7.101]
- Syncc9605_0104: single-strand binding protein [K03111]
- Syncc9605_2466: possible ribonuclease HI [K03469; EC 3.1.26.4]
- Syncc9605_0314: Ribonuclease H [K03470; EC 3.1.26.4]
- Syncc9605_2552: DNA ligase, NAD-dependent [K01972; EC 6.5.1.2]

The pathway described above: DNA replication - Synechococcus sp. CC9605
KEGG pathway syd03030
Class: Genetic Information Processing > Replication and repair
